One subsystem of GCA_000026225.1 (dienerlab/2026_strain_course), a genome-scale metabolic model of an organism or community that the file does not name: 3 reactions and 1 gene.

1. Urea:carbon-dioxide ligase (ADP-forming), EC 6.3.4.6
   ATP + H2CO3 + Urea => Phosphate + H+ + ADP + Allophanate  (cytosol)
   Genes: CU928158_2_2284

2. carbamate hydro-lyase, EC 3.5.1.110, 4.2.1.104
   2 H+ + Carbamate <=> CO2 + NH3  (cytosol)

3. Urea carboxylase, EC 6.3.4.6
   H2O + CO2 + ATP + Urea => Phosphate + 2 H+ + ADP + Allophanate  (cytosol)
   Genes: CU928158_2_2284

Subsystem: urea degradation I